Reactions with no subsystem in an organism or community that the file does not name
Subsystem of bin3.mdl (vicru93/Community-scale-metabolic-modelling-in-AD), a genome-scale metabolic model of an organism or community that the file does not name. It holds 35 reactions and 144 genes.

1. anteisoheptadecanoyl-Diacylglycerol kinase (rxn10254_c0), EC 2.7.1.107
   ATP + 1,2-Dianteisoheptadecanoyl-sn-glycerol <=> ADP + 1,2-dianteisoheptadecanoyl-sn-glycerol 3-phosphate  (cytosol)
   Genes: bin3.fa_assembly.RAST.CDS.215_mRNA and bin3.fa_assembly.RAST.CDS.215

2. palmitoyl-lipoteichoic acid synthesis (n=24), linked, N-acetylglucosamine substituted (rxn10307_c0), EC 2.7.8.-
   24 UDP-N-acetylglucosamine + Palmitoyllipoteichoic acid (n=24), linked, unsubstituted <=> 24 UDP + Palmitoyllipoteichoic acid (n=24), linked, N-acetyl-D-glucosamine  (cytosol)
   Genes: bin3.fa_assembly.RAST.CDS.299 and bin3.fa_assembly.RAST.CDS.299_mRNA

3. isopentadecanoyl-Diacylglycerol kinase (rxn10256_c0), EC 2.7.1.107
   ATP + 1,2-Diisopentadecanoyl-sn-glycerol <=> ADP + 1,2-diisopentadecanoyl-sn-glycerol 3-phosphate  (cytosol)
   Genes: bin3.fa_assembly.RAST.CDS.215_mRNA and bin3.fa_assembly.RAST.CDS.215

4. anteisopentadecanoyl-lipoteichoic acid synthesis (n=24), linked, N-acetylglucosamine substituted (rxn10314_c0), EC 2.7.8.-
   24 UDP-N-acetylglucosamine + Anteisopentadecanoyllipoteichoic acid (n=24), linked, unsubstituted <=> 24 UDP + Anteisopentadecanoyllipoteichoic acid (n=24), linked, N-acetyl-D-glucosamine  (cytosol)
   Genes: bin3.fa_assembly.RAST.CDS.299 and bin3.fa_assembly.RAST.CDS.299_mRNA

5. dTDP-6-deoxy-L-mannose:NADP+ 4-oxidoreductase (rxn03269_c0), EC 1.1.1.133
   NADP + GDP-L-rhamnose <=> NADPH + H+ + GDP-4-oxo-L-rhamnose  (cytosol)
   Genes: bin3.fa_assembly.RAST.CDS.479_mRNA and bin3.fa_assembly.RAST.CDS.479

6. isohexadecanoyl-Diacylglycerol kinase (rxn10258_c0), EC 2.7.1.107
   ATP + 1,2-Diisohexadecanoyl-sn-glycerol => ADP + 1,2-diisohexadecanoyl-sn-glycerol 3-phosphate  (cytosol)
   Genes: bin3.fa_assembly.RAST.CDS.215_mRNA and bin3.fa_assembly.RAST.CDS.215

7. isoheptadecanoyl-Diacylglycerol kinase (rxn10253_c0), EC 2.7.1.107
   ATP + 1,2-Diisoheptadecanoyl-sn-glycerol <=> ADP + 1,2-diisoheptadecanoyl-sn-glycerol 3-phosphate  (cytosol)
   Genes: bin3.fa_assembly.RAST.CDS.215_mRNA and bin3.fa_assembly.RAST.CDS.215

8. isopentadecanoyl-lipoteichoic acid synthesis (n=24), linked, N-acetylglucosamine substituted (rxn10313_c0), EC 2.7.8.-
   24 UDP-N-acetylglucosamine + Isopentadecanoyllipoteichoic acid (n=24), linked, unsubstituted <=> 24 UDP + Isopentadecanoyllipoteichoic acid (n=24), linked, N-acetyl-D-glucosamine  (cytosol)
   Genes: bin3.fa_assembly.RAST.CDS.299 and bin3.fa_assembly.RAST.CDS.299_mRNA

9. anteisopentadecanoyl-Diacylglycerol kinase (rxn10257_c0), EC 2.7.1.107
   ATP + 1,2-Dianteisopentadecanoyl-sn-glycerol <=> ADP + 1,2-dianteisopentadecanoyl-sn-glycerol 3-phosphate  (cytosol)
   Genes: bin3.fa_assembly.RAST.CDS.215_mRNA and bin3.fa_assembly.RAST.CDS.215

10. DNA synthesis (rxn05294_c0)
   0.516638 dATP + 0.516638 dGTP + 0.516638 dCTP + 0.516638 TTP => DNA + 2.06655 PPi  (cytosol)
   Genes: bin3.fa_assembly.RAST.CDS.68 and bin3.fa_assembly.RAST.CDS.109 and bin3.fa_assembly.RAST.CDS.303 and bin3.fa_assembly.RAST.CDS.67_mRNA and bin3.fa_assembly.RAST.CDS.68_mRNA and bin3.fa_assembly.RAST.CDS.142 and bin3.fa_assembly.RAST.CDS.277_mRNA and bin3.fa_assembly.RAST.CDS.303_mRNA and bin3.fa_assembly.RAST.CDS.109_mRNA and bin3.fa_assembly.RAST.CDS.127 and bin3.fa_assembly.RAST.CDS.277 and bin3.fa_assembly.RAST.CDS.275 and bin3.fa_assembly.RAST.CDS.275_mRNA and bin3.fa_assembly.RAST.CDS.67 and bin3.fa_assembly.RAST.CDS.70_mRNA and bin3.fa_assembly.RAST.CDS.142_mRNA and bin3.fa_assembly.RAST.CDS.127_mRNA and bin3.fa_assembly.RAST.CDS.70

11. GramNegativeBiomass (bio1_biomass)
   0.0121667 DNA + 0.544167 Protein + 0.191167 mRNA + 0.00160004 CoA + 0.00160004 ACP + 0.00160004 NAD + 0.00160004 NADP + 0.00160004 K+ + 0.00160004 Mg + 0.00160004 fe3 + 0.00160004 Ca2+ + 0.00160004 Cl- + 0.00160004 Co2+ + 0.00160004 Cu2+ + 0.00160004 FAD + 0.00160004 Fe2+ + 0.00160004 Mn2+ + 0.00160004 Sulfate + 0.00160004 Zn2+ + 0.00160004 Pyridoxal phosphate + 0.00160004 Riboflavin + 0.00160004 S-Adenosyl-L-methionine + 0.00160004 10-Formyltetrahydrofolate + 0.00160004 Tetrahydrofolate + 0.00160004 5-Methyltetrahydrofolate + 0.00160004 GSH + 0.00160004 Heme + 0.00160004 Siroheme + 0.00160004 Spermidine + 0.00160004 Putrescine + 0.00160004 TPP + 0.00160004 Ubiquinone-8 + 0.00160004 2-Demethylmenaquinone 8 + 0.00160004 Menaquinone 8 + 0.00160004 Calomide + 0.0248035 Stearoylcardiolipin (B. subtilis) + 0.0248035 Phosphatidylglycerol dioctadecanoyl + 0.0248035 phosphatidylethanolamine dioctadecanoyl + 0.0320793 Lauroyl-KDO2-lipid IV(A) + 0.0320793 Bactoprenyl diphosphate + 0.0320793 Peptidoglycan polymer (n subunits) + 40 ATP + 40 H2O => 0.00160004 apo-ACP + 39.9984 Phosphate + 0.00160004 Dimethylbenzimidazole + 0.00160004 Cobinamide + 0.0320793 Peptidoglycan polymer (n-1 subunits) + 40 ADP + 40 H+ + Biomass  (cytosol)

12. Teichoic acid (glucose substituted) export (rxn10195_c0), EC 3.6.3.40
   Prenol-45n teichoic acid-glucose substituted + Peptidoglycan polymer (n-1 subunits) <=> H+ + Undecaprenylphosphate + glycerol teichoic acid (n=45), linked, glucose substituted  (cytosol)
   Genes: bin3.fa_assembly.RAST.CDS.460_mRNA and bin3.fa_assembly.RAST.CDS.460

13. Teichoic acid (unsubstituted) export (rxn10194_c0), EC 3.6.3.40
   Prenol-45n teichoic acid + Peptidoglycan polymer (n-1 subunits) <=> H+ + Undecaprenylphosphate + glycerol teichoic acid (n=45), linked, unsubstituted  (cytosol)
   Genes: bin3.fa_assembly.RAST.CDS.460_mRNA and bin3.fa_assembly.RAST.CDS.460

14. Teichoic acid (D-alanine substituted) export (rxn10196_c0), EC 3.6.3.40
   Prenol-45n teichoic acid-alanine substituted + Peptidoglycan polymer (n-1 subunits) <=> H+ + Undecaprenylphosphate + glycerol teichoic acid (n=45), linked, D-ala substituted  (cytosol)
   Genes: bin3.fa_assembly.RAST.CDS.460_mRNA and bin3.fa_assembly.RAST.CDS.460

15. Peptidoglycan subunit synthesis (rxn10199_c0)
   Undecaprenyl-diphospho-N-acetylmuramoyl--N-acetylglucosamine-L-ala-D-glu-meso-2-6-diaminopimeloyl-D-ala-D-ala + Peptidoglycan polymer (n-1 subunits) <=> Bactoprenyl diphosphate + Peptidoglycan polymer (n subunits)  (cytosol)
   Genes: bin3.fa_assembly.RAST.CDS.34

16. stearoyl-lipoteichoic acid synthesis (n=24), linked, N-acetylglucosamine substituted (rxn10309_c0), EC 2.7.8.-
   24 UDP-N-acetylglucosamine + Stearoyllipoteichoic acid (n=24), linked, unsubstituted <=> 24 UDP + Stearoyllipoteichoic acid (n=24), linked, N-acetyl-D-glucosamine  (cytosol)
   Genes: bin3.fa_assembly.RAST.CDS.299 and bin3.fa_assembly.RAST.CDS.299_mRNA

17. isohexadecanoyl-lipoteichoic acid synthesis (n=24), linked, N-acetylglucosamine substituted (rxn10315_c0), EC 2.7.8.-
   24 UDP-N-acetylglucosamine + Isohexadecanoyllipoteichoic acid (n=24), linked, unsubstituted <=> 24 UDP + Isohexadecanoyllipoteichoic acid (n=24), linked, N-acetyl-D-glucosamine  (cytosol)
   Genes: bin3.fa_assembly.RAST.CDS.299 and bin3.fa_assembly.RAST.CDS.299_mRNA

18. mRNA synthesis (rxn05295_c0)
   0.524496 ATP + 0.644609 GTP + 0.400378 CTP + 0.432409 UTP => mRNA + 2.00189 PPi  (cytosol)
   Genes: bin3.fa_assembly.RAST.CDS.355_mRNA and bin3.fa_assembly.RAST.CDS.295_mRNA and bin3.fa_assembly.RAST.CDS.311 and bin3.fa_assembly.RAST.CDS.405_mRNA and bin3.fa_assembly.RAST.CDS.355 and bin3.fa_assembly.RAST.CDS.310_mRNA and bin3.fa_assembly.RAST.CDS.311_mRNA and bin3.fa_assembly.RAST.CDS.295 and bin3.fa_assembly.RAST.CDS.51_mRNA and bin3.fa_assembly.RAST.CDS.310 and bin3.fa_assembly.RAST.CDS.405 and bin3.fa_assembly.RAST.CDS.51

19. myristoyl-lipoteichoic acid synthesis (n=24), linked, N-acetylglucosamine substituted (rxn10308_c0), EC 2.7.8.-
   24 UDP-N-acetylglucosamine + Myristoyllipoteichoic acid (n=24), linked, unsubstituted <=> 24 UDP + Myristoyllipoteichoic acid (n=24), linked, N-acetyl-D-glucosamine  (cytosol)
   Genes: bin3.fa_assembly.RAST.CDS.299 and bin3.fa_assembly.RAST.CDS.299_mRNA

20. isotetradecanoyl-Diacylglycerol kinase (rxn10255_c0), EC 2.7.1.107
   ATP + 1,2-Diisotetradecanoyl-sn-glycerol <=> ADP + 1,2-diisotetradecanoyl-sn-glycerol 3-phosphate  (cytosol)
   Genes: bin3.fa_assembly.RAST.CDS.215_mRNA and bin3.fa_assembly.RAST.CDS.215

21. isotetradecanoyl-lipoteichoic acid synthesis (n=24), linked, N-acetylglucosamine substituted (rxn10312_c0), EC 2.7.8.-
   24 UDP-N-acetylglucosamine + Isotetradecanoyllipoteichoic acid (n=24), linked, unsubstituted <=> 24 UDP + Isotetradecanoyllipoteichoic acid (n=24), linked, N-acetyl-D-glucosamine  (cytosol)
   Genes: bin3.fa_assembly.RAST.CDS.299 and bin3.fa_assembly.RAST.CDS.299_mRNA

22. rxn04132 (rxn04132_c0)
   H2O + 5-Hydroxyisourate => CO2 + H+ + (R)-Allantoin  (cytosol)

23. rxn04133 (rxn04133_c0)
   H2O + 5-Hydroxyisourate => CO2 + H+ + Allantoin  (cytosol)

24. RXN-13329 (rxn23589_c0)
   NH3 + Glyoxalate => H2O + Iminoglycine  (cytosol)

25. [Acyl-carrier-protein] acetyltransferase (rxn05457_c0)
   Myristoyl-CoA + ACP => Myristoyl-ACP + CoA  (cytosol)

26. Myristoyl-[acyl-carrier protein] synthase (rxn13850_c0)
   NAD + Myristoyl-ACP => Tetradecenoyl-ACP + NADH + 2 H+  (cytosol)

27. (3R)-3-Hydroxypalmitoyl-[acyl-carrier-protein] hydro-lyase (rxn13846_c0)
   H2O + Tetradecenoyl-ACP => HMA  (cytosol)

28. rxn12008 (rxn12008_c0), EC 2.5.1.-
   Isopentenyldiphosphate + all-trans-Heptaprenyl diphosphate => Farnesylfarnesylgeraniol + PPi + H+  (cytosol)

29. stearoyl-cardiolipin synthase (rxn10336_c0)
   2 Phosphatidylglycerol dioctadecanoyl => Glycerol + Stearoylcardiolipin (B. subtilis)  (cytosol)

30. [Acyl-carrier-protein] acetyltransferase (rxn12933_c0)
   Lauroyl-CoA + ACP => Dodecanoyl-ACP + CoA  (cytosol)

31. stearoyl-1-acylglycerol-3-phosphate O-acyltransferase (rxn10213_c0), EC 2.3.1.51
   1-octadecanoyl-sn-glycerol 3-phosphate + H+ + strcoa => CoA + 1,2-dioctadecanoyl-sn-glycerol 3-phosphate  (cytosol)

32. acetyl-phosphate ammonia:thioredoxin disulfide oxidoreductase(glycine-forming) (rxn11676_c0), EC 1.21.4.2
   Acetylphosphate + H2O + NH3 + trdox => Phosphate + Glycine + H+ + trdrd  (cytosol)

33. Protein synthesis (B. subtilis) (rxn05296_c0)
   0.388589 L-Glutamate + 27.685 H2O + 35.595 ATP + 0.904338 Glycine + 0.759012 L-Alanine + 0.506271 L-Lysine + 0.356206 L-Aspartate + 0.437557 L-Arginine + 0.388589 L-Glutamine + 0.318295 L-Serine + 0.226677 L-Methionine + 0.0837204 L-Tryptophan + 0.274066 L-Phenylalanine + 0.21404 L-Tyrosine + 0.135058 L-Cysteine + 0.665814 L-Leucine + 0.140587 L-Histidine + 0.326983 L-Proline + 0.356206 L-Asparagine + 0.624744 L-Valine + 0.374372 L-Threonine + 0.428869 L-Isoleucine => Protein + 35.595 ADP + 35.595 Phosphate + 35.595 H+  (cytosol)
   Genes: bin3.fa_assembly.RAST.CDS.156_mRNA and bin3.fa_assembly.RAST.CDS.160_mRNA and bin3.fa_assembly.RAST.CDS.386 and bin3.fa_assembly.RAST.CDS.358 and bin3.fa_assembly.RAST.CDS.159 and bin3.fa_assembly.RAST.CDS.394_mRNA and bin3.fa_assembly.RAST.CDS.411 and bin3.fa_assembly.RAST.CDS.559 and bin3.fa_assembly.RAST.CDS.393 and bin3.fa_assembly.RAST.CDS.312 and bin3.fa_assembly.RAST.CDS.390 and bin3.fa_assembly.RAST.CDS.33_mRNA and bin3.fa_assembly.RAST.CDS.312_mRNA and bin3.fa_assembly.RAST.CDS.124_mRNA and bin3.fa_assembly.RAST.CDS.402_mRNA and bin3.fa_assembly.RAST.CDS.617 and bin3.fa_assembly.RAST.CDS.160 and bin3.fa_assembly.RAST.CDS.403_mRNA and bin3.fa_assembly.RAST.CDS.28 and bin3.fa_assembly.RAST.CDS.380 and bin3.fa_assembly.RAST.CDS.386_mRNA and bin3.fa_assembly.RAST.CDS.402 and bin3.fa_assembly.RAST.CDS.379 and bin3.fa_assembly.RAST.CDS.404 and bin3.fa_assembly.RAST.CDS.35 and bin3.fa_assembly.RAST.CDS.381_mRNA and bin3.fa_assembly.RAST.CDS.383 and bin3.fa_assembly.RAST.CDS.278_mRNA and bin3.fa_assembly.RAST.CDS.391 and bin3.fa_assembly.RAST.CDS.389_mRNA and bin3.fa_assembly.RAST.CDS.291 and bin3.fa_assembly.RAST.CDS.387 and bin3.fa_assembly.RAST.CDS.52_mRNA and bin3.fa_assembly.RAST.CDS.176_mRNA and bin3.fa_assembly.RAST.CDS.389 and bin3.fa_assembly.RAST.CDS.408 and bin3.fa_assembly.RAST.CDS.278 and bin3.fa_assembly.RAST.CDS.407 and bin3.fa_assembly.RAST.CDS.52 and bin3.fa_assembly.RAST.CDS.156 and bin3.fa_assembly.RAST.CDS.390_mRNA and bin3.fa_assembly.RAST.CDS.350 and bin3.fa_assembly.RAST.CDS.380_mRNA and bin3.fa_assembly.RAST.CDS.382_mRNA and bin3.fa_assembly.RAST.CDS.49 and bin3.fa_assembly.RAST.CDS.411_mRNA and bin3.fa_assembly.RAST.CDS.157_mRNA and bin3.fa_assembly.RAST.CDS.124 and bin3.fa_assembly.RAST.CDS.28_mRNA and bin3.fa_assembly.RAST.CDS.313 and bin3.fa_assembly.RAST.CDS.610 and bin3.fa_assembly.RAST.CDS.140 and bin3.fa_assembly.RAST.CDS.32_mRNA and bin3.fa_assembly.RAST.CDS.391_mRNA and bin3.fa_assembly.RAST.CDS.171_mRNA and bin3.fa_assembly.RAST.CDS.407_mRNA and bin3.fa_assembly.RAST.CDS.397_mRNA and bin3.fa_assembly.RAST.CDS.22 and bin3.fa_assembly.RAST.CDS.408_mRNA and bin3.fa_assembly.RAST.CDS.427_mRNA and bin3.fa_assembly.RAST.CDS.176 and bin3.fa_assembly.RAST.CDS.394 and bin3.fa_assembly.RAST.CDS.427 and bin3.fa_assembly.RAST.CDS.181_mRNA and bin3.fa_assembly.RAST.CDS.382 and bin3.fa_assembly.RAST.CDS.387_mRNA and bin3.fa_assembly.RAST.CDS.171 and bin3.fa_assembly.RAST.CDS.395 and bin3.fa_assembly.RAST.CDS.381 and bin3.fa_assembly.RAST.CDS.291_mRNA and bin3.fa_assembly.RAST.CDS.384 and bin3.fa_assembly.RAST.CDS.157 and bin3.fa_assembly.RAST.CDS.396_mRNA and bin3.fa_assembly.RAST.CDS.140_mRNA and bin3.fa_assembly.RAST.CDS.379_mRNA and bin3.fa_assembly.RAST.CDS.397 and bin3.fa_assembly.RAST.CDS.602 and bin3.fa_assembly.RAST.CDS.553 and bin3.fa_assembly.RAST.CDS.288 and bin3.fa_assembly.RAST.CDS.591_mRNA and bin3.fa_assembly.RAST.CDS.31 and bin3.fa_assembly.RAST.CDS.434_mRNA and bin3.fa_assembly.RAST.CDS.288_mRNA and bin3.fa_assembly.RAST.CDS.555 and bin3.fa_assembly.RAST.CDS.350_mRNA and bin3.fa_assembly.RAST.CDS.35_mRNA and bin3.fa_assembly.RAST.CDS.100 and bin3.fa_assembly.RAST.CDS.403 and bin3.fa_assembly.RAST.CDS.393_mRNA and bin3.fa_assembly.RAST.CDS.159_mRNA and bin3.fa_assembly.RAST.CDS.22_mRNA and bin3.fa_assembly.RAST.CDS.617_mRNA and bin3.fa_assembly.RAST.CDS.395_mRNA and bin3.fa_assembly.RAST.CDS.358_mRNA and bin3.fa_assembly.RAST.CDS.396 and bin3.fa_assembly.RAST.CDS.32 and bin3.fa_assembly.RAST.CDS.591 and bin3.fa_assembly.RAST.CDS.434 and bin3.fa_assembly.RAST.CDS.181 and bin3.fa_assembly.RAST.CDS.559_mRNA and bin3.fa_assembly.RAST.CDS.384_mRNA and bin3.fa_assembly.RAST.CDS.313_mRNA and bin3.fa_assembly.RAST.CDS.383_mRNA and bin3.fa_assembly.RAST.CDS.31_mRNA and bin3.fa_assembly.RAST.CDS.33

34. L-Aspartate:ammonia ligase (ADP-forming) (rxn00339_c0), EC 6.3.1.4
   ATP + NH3 + L-Aspartate => ADP + Phosphate + H+ + L-Asparagine  (cytosol)

35. diphosphate:D-fructose-6-phosphate 1-phosphotransferase (rxn00551_c0), EC 2.7.1.90
   PPi + D-fructose-6-phosphate => Phosphate + H+ + D-fructose-1,6-bisphosphate  (cytosol)

Genes: bin3.fa_assembly.RAST.CDS.215_mRNA, bin3.fa_assembly.RAST.CDS.215, bin3.fa_assembly.RAST.CDS.299, bin3.fa_assembly.RAST.CDS.299_mRNA, bin3.fa_assembly.RAST.CDS.460_mRNA, bin3.fa_assembly.RAST.CDS.460, bin3.fa_assembly.RAST.CDS.156_mRNA, bin3.fa_assembly.RAST.CDS.160_mRNA, bin3.fa_assembly.RAST.CDS.386, bin3.fa_assembly.RAST.CDS.358, bin3.fa_assembly.RAST.CDS.159, bin3.fa_assembly.RAST.CDS.394_mRNA, bin3.fa_assembly.RAST.CDS.411, bin3.fa_assembly.RAST.CDS.559, bin3.fa_assembly.RAST.CDS.393, bin3.fa_assembly.RAST.CDS.312, bin3.fa_assembly.RAST.CDS.390, bin3.fa_assembly.RAST.CDS.33_mRNA, bin3.fa_assembly.RAST.CDS.312_mRNA, bin3.fa_assembly.RAST.CDS.124_mRNA, bin3.fa_assembly.RAST.CDS.402_mRNA, bin3.fa_assembly.RAST.CDS.617, bin3.fa_assembly.RAST.CDS.160, bin3.fa_assembly.RAST.CDS.403_mRNA, bin3.fa_assembly.RAST.CDS.28, bin3.fa_assembly.RAST.CDS.380, bin3.fa_assembly.RAST.CDS.386_mRNA, bin3.fa_assembly.RAST.CDS.402, bin3.fa_assembly.RAST.CDS.379, bin3.fa_assembly.RAST.CDS.404, bin3.fa_assembly.RAST.CDS.35, bin3.fa_assembly.RAST.CDS.381_mRNA, bin3.fa_assembly.RAST.CDS.383, bin3.fa_assembly.RAST.CDS.278_mRNA, bin3.fa_assembly.RAST.CDS.391, bin3.fa_assembly.RAST.CDS.389_mRNA, bin3.fa_assembly.RAST.CDS.291, bin3.fa_assembly.RAST.CDS.387, bin3.fa_assembly.RAST.CDS.52_mRNA, bin3.fa_assembly.RAST.CDS.176_mRNA, bin3.fa_assembly.RAST.CDS.389, bin3.fa_assembly.RAST.CDS.408, bin3.fa_assembly.RAST.CDS.278, bin3.fa_assembly.RAST.CDS.407, bin3.fa_assembly.RAST.CDS.52, bin3.fa_assembly.RAST.CDS.156, bin3.fa_assembly.RAST.CDS.390_mRNA, bin3.fa_assembly.RAST.CDS.350, bin3.fa_assembly.RAST.CDS.380_mRNA, bin3.fa_assembly.RAST.CDS.382_mRNA, bin3.fa_assembly.RAST.CDS.49, bin3.fa_assembly.RAST.CDS.411_mRNA, bin3.fa_assembly.RAST.CDS.157_mRNA, bin3.fa_assembly.RAST.CDS.124, bin3.fa_assembly.RAST.CDS.28_mRNA, bin3.fa_assembly.RAST.CDS.313, bin3.fa_assembly.RAST.CDS.610, bin3.fa_assembly.RAST.CDS.140, bin3.fa_assembly.RAST.CDS.32_mRNA, bin3.fa_assembly.RAST.CDS.391_mRNA, bin3.fa_assembly.RAST.CDS.171_mRNA, bin3.fa_assembly.RAST.CDS.407_mRNA, bin3.fa_assembly.RAST.CDS.397_mRNA, bin3.fa_assembly.RAST.CDS.22, bin3.fa_assembly.RAST.CDS.408_mRNA, bin3.fa_assembly.RAST.CDS.427_mRNA, bin3.fa_assembly.RAST.CDS.176, bin3.fa_assembly.RAST.CDS.394, bin3.fa_assembly.RAST.CDS.427, bin3.fa_assembly.RAST.CDS.181_mRNA, bin3.fa_assembly.RAST.CDS.382, bin3.fa_assembly.RAST.CDS.387_mRNA, bin3.fa_assembly.RAST.CDS.171, bin3.fa_assembly.RAST.CDS.395, bin3.fa_assembly.RAST.CDS.381, bin3.fa_assembly.RAST.CDS.291_mRNA, bin3.fa_assembly.RAST.CDS.384, bin3.fa_assembly.RAST.CDS.157, bin3.fa_assembly.RAST.CDS.396_mRNA, bin3.fa_assembly.RAST.CDS.140_mRNA, bin3.fa_assembly.RAST.CDS.379_mRNA, bin3.fa_assembly.RAST.CDS.397, bin3.fa_assembly.RAST.CDS.602, bin3.fa_assembly.RAST.CDS.553, bin3.fa_assembly.RAST.CDS.288, bin3.fa_assembly.RAST.CDS.591_mRNA, bin3.fa_assembly.RAST.CDS.31, bin3.fa_assembly.RAST.CDS.434_mRNA, bin3.fa_assembly.RAST.CDS.288_mRNA, bin3.fa_assembly.RAST.CDS.555, bin3.fa_assembly.RAST.CDS.350_mRNA, bin3.fa_assembly.RAST.CDS.35_mRNA, bin3.fa_assembly.RAST.CDS.100, bin3.fa_assembly.RAST.CDS.403, bin3.fa_assembly.RAST.CDS.393_mRNA, bin3.fa_assembly.RAST.CDS.159_mRNA, bin3.fa_assembly.RAST.CDS.22_mRNA, bin3.fa_assembly.RAST.CDS.617_mRNA, bin3.fa_assembly.RAST.CDS.395_mRNA, bin3.fa_assembly.RAST.CDS.358_mRNA, bin3.fa_assembly.RAST.CDS.396, bin3.fa_assembly.RAST.CDS.32, bin3.fa_assembly.RAST.CDS.591, bin3.fa_assembly.RAST.CDS.434, bin3.fa_assembly.RAST.CDS.181, bin3.fa_assembly.RAST.CDS.559_mRNA, bin3.fa_assembly.RAST.CDS.384_mRNA, bin3.fa_assembly.RAST.CDS.313_mRNA, bin3.fa_assembly.RAST.CDS.383_mRNA, bin3.fa_assembly.RAST.CDS.31_mRNA, bin3.fa_assembly.RAST.CDS.33, bin3.fa_assembly.RAST.CDS.479_mRNA, bin3.fa_assembly.RAST.CDS.479, bin3.fa_assembly.RAST.CDS.68, bin3.fa_assembly.RAST.CDS.109, bin3.fa_assembly.RAST.CDS.303, bin3.fa_assembly.RAST.CDS.67_mRNA, bin3.fa_assembly.RAST.CDS.68_mRNA, bin3.fa_assembly.RAST.CDS.142, bin3.fa_assembly.RAST.CDS.277_mRNA, bin3.fa_assembly.RAST.CDS.303_mRNA, bin3.fa_assembly.RAST.CDS.109_mRNA, bin3.fa_assembly.RAST.CDS.127, bin3.fa_assembly.RAST.CDS.277, bin3.fa_assembly.RAST.CDS.275, bin3.fa_assembly.RAST.CDS.275_mRNA, bin3.fa_assembly.RAST.CDS.67, bin3.fa_assembly.RAST.CDS.70_mRNA, bin3.fa_assembly.RAST.CDS.142_mRNA, bin3.fa_assembly.RAST.CDS.127_mRNA, bin3.fa_assembly.RAST.CDS.70, bin3.fa_assembly.RAST.CDS.34, bin3.fa_assembly.RAST.CDS.355_mRNA, bin3.fa_assembly.RAST.CDS.295_mRNA, bin3.fa_assembly.RAST.CDS.311, bin3.fa_assembly.RAST.CDS.405_mRNA, bin3.fa_assembly.RAST.CDS.355, bin3.fa_assembly.RAST.CDS.310_mRNA, bin3.fa_assembly.RAST.CDS.311_mRNA, bin3.fa_assembly.RAST.CDS.295, bin3.fa_assembly.RAST.CDS.51_mRNA, bin3.fa_assembly.RAST.CDS.310, bin3.fa_assembly.RAST.CDS.405, bin3.fa_assembly.RAST.CDS.51